One subsystem of Generic genome-scale metabolic model of Homo sapiens (QuantitativeBiology/ai-hackathon-humangem), a genome-scale metabolic model of Homo sapiens: 16 reactions and 10 genes.

reaction | equation | compartment | EC | gene rule | PMID
xylitol:NADP+ oxidoreductase | D-xylose + H+ + NADPH ⇌ NADP+ + xylitol | cytosol | 1.1.1.21 | AKR1B1 | -
xylitol:NAD oxidoreductase | NAD+ + xylitol → H+ + L-xylulose + NADH | cytosol | 1.1.1.15 | - | 13373783
Xylitol:NADP+ 4-oxidoreductase (L-xylulose-forming) | H+ + L-xylulose + NADPH → NADP+ + xylitol | cytosol | 1.1.1.10 | DCXR | 28341, 4397414, 6821187
xylitol:NAD+ 2-oxidoreductase (D-xylulose-forming) | NAD+ + xylitol → D-xylulose + H+ + NADH | cytosol | 1.1.1.9 | SORD | -
ATP:D-xylulose 5-phosphotransferase | ADP + D-xylulose-5-phosphate + H+ ⇌ ATP + D-xylulose | cytosol | 2.7.1.17 | XYLB | -
L-arabinitol:NAD+ 4-oxidoreductase (L-xylulose-forming) | H+ + L-xylulose + NADH ⇌ L-arabitol + NAD+ | cytosol | - | - | -
3-Dehydro-L-gulonate carboxy-lyase | 3-dehydro-L-gulonate + H+ ⇌ CO2 + L-xylulose | cytosol | - | - | -
D-xylose:NADP+ 1-oxidoreductase | D-xylose + NADP+ → D-xylonolactone + H+ + NADPH | cytosol | 1.1.1.179 | DHDH | -
L-Arabitol:NADP+ 1-oxidoreductase | H+ + L-arabinose + NADPH → L-arabitol + NADP+ | cytosol | 1.1.1.21, 1.1.1.2 | AKR7A2 or AKR1B1 or AKR1A1 | -
L-gulonate:NADP+ 6-oxidoreductase | glucuronate + H+ + NADPH ⇌ L-gulonate + NADP+ | endoplasmic reticulum | 1.1.1.19, 1.1.1.2 | AKR1A1 | -
L-Gulonate:NAD+ 3-oxidoreductase | 3-dehydro-L-gulonate + H+ + NADH ⇌ L-gulonate + NAD+ | cytosol | 1.1.1.45 | CRYL1 | -
L-gulonate:NADP+ 6-oxidoreductase | glucuronate + H+ + NADPH ⇌ L-gulonate + NADP+ | cytosol | 1.1.1.2 | AKR1A1 | 1748675
ATP:D-ribulose 5-phosphotransferase | ATP + D-ribulose → ADP + H+ + ribulose-5-phosphate | cytosol | 2.7.1.15 | RBKS | -
ALG5 dolichyl-phosphate beta-glucosyltransferase (UDP-glucuronate) | H2O + UDP-glucuronate → D-glucuronate 1-phosphate + 2 H+ + UMP | cytosol | 2.4.1.117 | ALG5 | -
D-glucuronate 1-phosphate hydrolysis | D-glucuronate 1-phosphate + H2O → glucuronate + Pi | cytosol | - | - | -
UDP-glucuronate glucuronohydrolase | H2O + UDP-glucuronate → glucuronate + H+ + UDP | cytosol | 4.1.1.35 | - | -

Subsystem: Pentose and glucuronate interconversions